One subsystem of GCA_002959915.1 (dienerlab/2026_strain_course), a genome-scale metabolic model of an organism or community that the file does not name: 3 reactions and 2 genes.

reaction | equation | compartment | EC | gene rule | PMID
adenosylcobyric acid synthase (glutamine-hydrolysing) | 4 H2O + 4 ATP + 4 L-Glutamine + Adenosyl cobyrinate diamide -> 4 Phosphate + 4 H+ + 4 ADP + 4 L-Glutamate + Adenosylcobyric acid | cytosol | 6.3.5.10 | PPDE01000008_1_301 | -
adenosylcobyric acid:(R)-1-aminopropan-2-yl phosphate ligase | ATP + Adenosylcobyric acid + (R)-1-Aminopropan-2-yl phosphate -> Phosphate + H+ + ADP + Adenosyl cobinamide phosphate | cytosol | 6.3.1.10 | PPDE01000008_1_302 | -
adenosylcobyric acid:(R)-1-aminopropan-2-ol ligase (ADP-forming) | ATP + Adenosylcobyric acid + 1-Aminopropan-2-ol -> Phosphate + H+ + ADP + Adenosyl cobinamide | cytosol | 6.3.1.10 | PPDE01000008_1_302 | -

Subsystem: adenosylcobinamide-GDP biosynthesis from cobyrinate a,c-diamide